# Galactose metabolism - Sinorhizobium meliloti 1021
KEGG pathway sme00052
Organism: Sinorhizobium meliloti 1021 (Prokaryotes > Bacteria > Alphaproteobacteria > Sinorhizobium)
Projected from a reference pathway through KEGG orthologs, so not all of it need apply to this organism.
Class: Metabolism > Carbohydrate metabolism

Galactonate degradation, De Ley-Doudoroff pathway, galactonate => glycerate-3P (module M00552, complete in this genome)
Step 1: D-Galactonate => 2-Dehydro-3-deoxy-D-galactonate. D-Galactonate <=> 2-Dehydro-3-deoxy-D-galactonate + H2O (R03033, EC 4.2.1.6). Catalysed by galactonate dehydratase: dgoA (SM_b20510).
Step 2: 2-Dehydro-3-deoxy-D-galactonate => 2-Dehydro-3-deoxy-6-phospho-D-galactonate. ATP + 2-Dehydro-3-deoxy-D-galactonate <=> ADP + 2-Dehydro-3-deoxy-6-phospho-D-galactonate (R03387, EC 2.7.1.58). Catalysed by 2-dehydro-3-deoxygalactonokinase: dgoK1 (SMc00881).
Step 3: 2-Dehydro-3-deoxy-6-phospho-D-galactonate => D-Glyceraldehyde 3-phosphate. 2-Dehydro-3-deoxy-6-phospho-D-galactonate <=> Pyruvate + D-Glyceraldehyde 3-phosphate (R01064, EC 4.1.2.21). Catalysed by 2-dehydro-3-deoxyphosphogalactonate aldolase: dgoA (SMc00882).
Step 4: D-Glyceraldehyde 3-phosphate => 3-Phospho-D-glyceroyl phosphate. D-Glyceraldehyde 3-phosphate + Orthophosphate + NAD+ <=> 3-Phospho-D-glyceroyl phosphate + NADH + H+ (R01061, EC 1.2.1.12). Catalysed by glyceraldehyde 3-phosphate dehydrogenase (phosphorylating): gap (SMc03979).
Step 5: 3-Phospho-D-glyceroyl phosphate => 3-Phospho-D-glycerate. ATP + 3-Phospho-D-glycerate <=> ADP + 3-Phospho-D-glyceroyl phosphate (R01512, EC 2.7.2.3). Catalysed by phosphoglycerate kinase: pgk (SMc03981).

Galactose degradation, Leloir pathway, galactose => alpha-D-glucose-1P (module M00632, partly present)
Step 1: D-Galactose <=> alpha-D-Galactose (R10619, EC 5.1.3.3). Catalysed by aldose 1-epimerase: SMa0077, galM (SMc03798).
Step 2: alpha-D-Galactose => alpha-D-Galactose 1-phosphate. Reaction R01092. No gene is listed for this step.
Step 3: alpha-D-Galactose 1-phosphate + UDP-glucose <=> UDP-alpha-D-galactose + D-Glucose 1-phosphate. Reaction R00955. No gene is listed for this step.
Step 4: UDP-alpha-D-galactose <=> UDP-glucose. UDP-glucose <=> UDP-alpha-D-galactose (R00291, EC 5.1.3.2). Catalysed by UDP-glucose 4-epimerase: exoB (SM_b20942), galE (SMc02252).

Further reactions
  Galactitol => D-Tagatose. Galactitol + NAD+ <=> D-Tagatose + NADH + H+ (R02928, EC 1.1.1.16). Catalysed by galactitol 2-dehydrogenase / sorbitol dehydrogenase: smoS (SMc01500), SMc02034, SMc02339.
  D-Tagatose <=> D-Tagatose 6-phosphate. ATP + D-Tagatose <=> ADP + D-Tagatose 6-phosphate (R02927, EC 2.7.1.101). Catalysed by tagatose kinase: SM_b21374.
  D-Tagatose 6-phosphate <=> D-Fructose 6-phosphate (R11623, EC 5.1.3.40). Catalysed by D-tagatose 6-phosphate 4-epimerase: SM_b21373.
  D-Galactose => D-Galactono-1,4-lactone. D-Galactose + NAD+ <=> D-Galactono-1,4-lactone + NADH + H+ (R01094, EC 1.1.1.48). Catalysed by D-galactose 1-dehydrogenase: gal (SMc00588); galactose dehydrogenase: fabG2 (SMc00880).
  D-Galactose => D-Galactono-1,4-lactone. D-Galactose + NADP+ <=> D-Galactono-1,4-lactone + NADPH + H+ (R01097, EC 1.1.1.120, 1.1.1.48). Catalysed by D-galactose 1-dehydrogenase: gal; galactose dehydrogenase: fabG2.
  D-Galactose <=> D-Tagatose (R13545, EC 5.3.1.4). Catalysed by L-arabinose isomerase: SM_b21420.
  Lactose => alpha-D-Glucose + D-Galactose. Lactose + H2O <=> alpha-D-Glucose + D-Galactose (R01678, EC 3.2.1.23). Catalysed by beta-galactosidase: lacZ1 (SM_b21655).
  alpha-D-Glucose <=> alpha-D-Glucose 6-phosphate. ATP + alpha-D-Glucose <=> ADP + alpha-D-Glucose 6-phosphate (R01786, EC 2.7.1.2). Catalysed by glucokinase: glk (SMc02835).
  Galactan => D-Galactose. Galactan + H2O <=> D-Galactose + Galactan (R01105, EC 3.2.1.23). Catalysed by beta-galactosidase: lacZ1; beta-galactosidase: lacZ2 (SM_b20966).
  alpha-D-Galactosyl-(1->3)-1D-myo-inositol <=> D-Galactose + myo-Inositol. alpha-D-Galactosyl-(1->3)-1D-myo-inositol + H2O <=> myo-Inositol + D-Galactose (R01194, EC 3.2.1.22). Catalysed by alpha-galactosidase: agaL2 (SM_b21643), melA (SM_b21648).
  Raffinose => Sucrose. Raffinose + H2O <=> D-Galactose + Sucrose (R01103, EC 3.2.1.22). Catalysed by alpha-galactosidase: agaL2, melA.
  Sucrose => D-Glucose + D-Fructose. Sucrose + H2O <=> D-Fructose + D-Glucose (R00801, EC 3.2.1.20). Catalysed by alpha-glucosidase: SMc01532, aglA (SMc03064).
  Melibiose => D-Galactose + D-Glucose. Melibiose + H2O <=> D-Galactose + D-Glucose (R01101, EC 3.2.1.22). Catalysed by alpha-galactosidase: agaL2, melA.
  Stachyose => D-Galactose + Raffinose. Stachyose + H2O <=> Raffinose + D-Galactose (R03634, EC 3.2.1.22). Catalysed by alpha-galactosidase: agaL2, melA.
  D-Gal alpha 1->6D-Gal alpha 1->6D-Glucose => Melibiose + D-Galactose. D-Gal alpha 1->6D-Gal alpha 1->6D-Glucose + H2O <=> D-Galactose + Melibiose (R05549, EC 3.2.1.22). Catalysed by alpha-galactosidase: agaL2, melA.
  D-Glucose 1-phosphate <=> UDP-glucose. UTP + D-Glucose 1-phosphate <=> Diphosphate + UDP-glucose (R00289, EC 2.7.7.9). Catalysed by UTP--glucose-1-phosphate uridylyltransferase: exoN (SM_b20960), exoN2 (SMc04023).
  D-Glucose 1-phosphate <=> alpha-D-Glucose 6-phosphate (R00959, EC 5.4.2.2). Catalysed by phosphoglucomutase: pgm (SMc03925); phosphomannomutase / phosphoglucomutase: manB (SM_b21081).
  3-beta-D-Galactosyl-sn-glycerol <=> Glycerol + D-Galactose. 3-beta-D-Galactosyl-sn-glycerol + H2O <=> D-Galactose + Glycerol (R01104, EC 3.2.1.22). Catalysed by alpha-galactosidase: agaL2, melA.
  Epimelibiose <=> D-Mannose + D-Galactose. Epimelibiose + H2O <=> D-Mannose + D-Galactose (R01329, EC 3.2.1.22). Catalysed by alpha-galactosidase: agaL2, melA.
  Melibiitol <=> D-Sorbitol + D-Galactose. Melibiitol + H2O <=> D-Sorbitol + D-Galactose (R02926, EC 3.2.1.22). Catalysed by alpha-galactosidase: agaL2, melA.

Modules complete in this genome
  Galactonate degradation, De Ley-Doudoroff pathway, galactonate => glycerate-3P (M00552)
